One subsystem of 1496.6005.PATRIC.KEGGprot.bhi (csbl/cdifficile_diet_interactions), a genome-scale metabolic model of an organism or community that the file does not name: 8 reactions and 8 genes.
The model file names no subsystems; reactions are grouped by the subsystem or pathway that their identifiers have in BiGG, VMH, KEGG or MetaCyc, so a group may be only a fragment of its pathway.
Identifiers like cdf:CD630_15340 are KEGG genes, often of other species, which seem to stand in for this genome's matching genes.

reaction | equation | compartment | EC | gene rule | PMID
(5-Glutamyl)-peptide:amino-acid 5-glutamyltransferase | R-S-Glutathione + H2O <=> R-S-Cysteinylglycine + L-Glutamate | cytosol | 2.3.2.2 | cdf:CD630_15340 | -
Glutathione Gamma-Glutamylaminopeptidase | H2O + GSH <=> L-Glutamate + Cys-Gly | cytosol | 2.3.2.2, 3.4.19.13 | cdf:CD630_15340 | -
L-cysteinylglycine dipeptidase | Cys-Gly + H2O <=> Glycine + L-Cysteine | cytosol | 3.4.11.1, 3.4.11.2, 3.4.11.23 | ise:JBKA6_1364 or cdf:CD630_07080 or cdc:CD196_1162 or fla:SY85_08705 | -
Cytosol Aminopeptidase | R-S-Cysteinylglycine + H2O <=> R-S-Alanine + Glycine | cytosol | 3.4.11.1, 3.4.11.2, 3.4.11.23 | ise:JBKA6_1364 or cdf:CD630_07080 or cdc:CD196_1162 or fla:SY85_08705 | -
Glutathione:L-Amino-Acid 5-Glutamyltransferase | L-Amino acid + GSH <=> (5-L-Glutamyl)-L-amino acid + Cys-Gly | cytosol | 2.3.2.2 | cdf:CD630_15340 | -
S-adenosylmethioninamine:cadaverine 3-aminopropyltransferase | Cadaverine + S-Adenosylmethioninamine <=> Aminopropylcadaverine + H+ + 5-Methylthioadenosine | cytosol | 2.5.1.16 | cdf:CD630_08900 | -
Glutathione Reductase (Nadph) | Oxidized glutathione + NADPH + H+ <=> 2 GSH + NADP | cytosol | 1.6.4.2, 1.8.1.7 | llm:llmg_2331 | -
GLUTATHIONE PEROXIDASE 6 | H2O2 + 2 GSH => 2 H2O + Oxidized glutathione | cytosol | 1.11.1.9 | hyh:D3Y59_01250 | -

Genes: llm:llmg_2331, hyh:D3Y59_01250, ise:JBKA6_1364, cdf:CD630_07080, cdc:CD196_1162, fla:SY85_08705, cdf:CD630_15340, cdf:CD630_08900

Subsystem: Glutathione metabolism